Carbon metabolism - Mycolicibacterium gilvum Spyr1
KEGG pathway msp01200
Organism: Mycolicibacterium gilvum Spyr1 (Prokaryotes > Bacteria > Actinomycetota > Mycolicibacterium)
Projected from a reference pathway through KEGG orthologs, so not all of it need apply to this organism.
Class: Pathway map

Carbon metabolism is the most basic aspect of life. This map presents an overall view of central carbon metabolism, where the number of carbons is shown for each compound denoted by a circle, excluding a cofactor (CoA, CoM, THF, or THMPT) that is replaced by an asterisk. The map contains carbon utilization pathways of glycolysis (map00010), pentose phosphate pathway (map00030), and citrate cycle (map00020), and six known carbon fixation pathways (map00710 and map00720) as well as some pathways of methane metabolism (map00680). The six carbon fixation pathways are: (1) reductive pentose phosphate cycle (Calvin cycle) in plants and cyanobacteria that perform oxygenic photosynthesis, (2) reductive citrate cycle in photosynthetic green sulfur bacteria and some chemolithoautotrophs, (3) 3-hydroxypropionate bi-cycle in photosynthetic green nonsulfur bacteria, two variants of 4-hydroxybutyrate pathways in Crenarchaeota called (4) hydroxypropionate-hydroxybutyrate cycle and (5) dicarboxylate-hydroxybutyrate cycle, and (6) reductive acetyl-CoA pathway in methanogenic bacteria.

Pentose phosphate pathway (Pentose phosphate cycle) (module M00004, complete in this genome)
(1) beta-D-Glucose 6-phosphate => D-Glucono-1,5-lactone 6-phosphate. beta-D-Glucose 6-phosphate + NADP+ <=> D-Glucono-1,5-lactone 6-phosphate + NADPH + H+ (R02736, EC 1.1.1.363, 1.1.1.49). Catalysed by glucose-6-phosphate 1-dehydrogenase: Mspyr1_05100, Mspyr1_30370, Mspyr1_36090. Alternatively: beta-D-Glucose 6-phosphate + NAD+ <=> D-Glucono-1,5-lactone 6-phosphate + NADH + H+ (R10907, EC 1.1.1.363). Catalysed by glucose-6-phosphate 1-dehydrogenase: Mspyr1_05100, Mspyr1_30370, Mspyr1_36090.
(2) D-Glucono-1,5-lactone 6-phosphate => 6-Phospho-D-gluconate. D-Glucono-1,5-lactone 6-phosphate + H2O <=> 6-Phospho-D-gluconate (R02035, EC 3.1.1.31). Catalysed by 6-phosphogluconolactonase: Mspyr1_30390.
(3) 6-Phospho-D-gluconate => D-Ribulose 5-phosphate. 6-Phospho-D-gluconate + NADP+ <=> D-Ribulose 5-phosphate + CO2 + NADPH + H+ (R01528, EC 1.1.1.44). Catalysed by 6-phosphogluconate dehydrogenase: Mspyr1_00030, Mspyr1_26900. Alternatively: 6-Phospho-D-gluconate + NAD+ <=> D-Ribulose 5-phosphate + CO2 + NADH + H+ (R10221, EC 1.1.1.343). Catalysed by 6-phosphogluconate dehydrogenase: Mspyr1_00030, Mspyr1_26900.
(4) D-Ribulose 5-phosphate <=> D-Xylulose 5-phosphate (R01529, EC 5.1.3.1). Catalysed by ribulose-phosphate 3-epimerase: Mspyr1_30690.
(5) From the product of step 3: D-Ribulose 5-phosphate <=> D-Ribose 5-phosphate. D-Ribose 5-phosphate <=> D-Ribulose 5-phosphate (R01056, EC 5.3.1.6). Catalysed by ribose 5-phosphate isomerase B: Mspyr1_20130.
(6) D-Ribose 5-phosphate + D-Xylulose 5-phosphate <=> Sedoheptulose 7-phosphate + D-Glyceraldehyde 3-phosphate. Sedoheptulose 7-phosphate + D-Glyceraldehyde 3-phosphate <=> D-Ribose 5-phosphate + D-Xylulose 5-phosphate (R01641, EC 2.2.1.1). Catalysed by transketolase: Mspyr1_30350.
(7) Sedoheptulose 7-phosphate + D-Glyceraldehyde 3-phosphate <=> D-Erythrose 4-phosphate + D-Fructose 6-phosphate (R08575, EC 2.2.1.2). Catalysed by transaldolase: Mspyr1_30360.
(8) D-Erythrose 4-phosphate + D-Xylulose 5-phosphate <=> D-Fructose 6-phosphate + D-Glyceraldehyde 3-phosphate. D-Fructose 6-phosphate + D-Glyceraldehyde 3-phosphate <=> D-Erythrose 4-phosphate + D-Xylulose 5-phosphate (R01067, EC 2.2.1.1). Catalysed by transketolase: Mspyr1_30350.
(9) D-Fructose 6-phosphate <=> alpha-D-Glucose 6-phosphate. alpha-D-Glucose 6-phosphate <=> D-Fructose 6-phosphate (R13199, EC 5.3.1.9). Catalysed by glucose-6-phosphate isomerase: Mspyr1_12580.
(10) alpha-D-Glucose 6-phosphate <=> beta-D-Glucose 6-phosphate (R02739, EC 5.3.1.9). Catalysed by glucose-6-phosphate isomerase: Mspyr1_12580.

Glycolysis (Embden-Meyerhof pathway), glucose => pyruvate (module M00001, complete in this genome)
(1) alpha-D-Glucose => alpha-D-Glucose 6-phosphate. ATP + alpha-D-Glucose <=> ADP + alpha-D-Glucose 6-phosphate (R01786, EC 2.7.1.2). Catalysed by glucokinase: Mspyr1_45190. Alternatively: Polyphosphate + alpha-D-Glucose <=> Polyphosphate + alpha-D-Glucose 6-phosphate (R02189, EC 2.7.1.63). Catalysed by polyphosphate glucokinase: Mspyr1_32830.
(2) alpha-D-Glucose 6-phosphate <=> D-Fructose 6-phosphate. Reaction R13199 (Mspyr1_12580), as in step 9 of module M00004.
(3) D-Fructose 6-phosphate => D-Fructose 1,6-bisphosphate. ATP + D-Fructose 6-phosphate <=> ADP + D-Fructose 1,6-bisphosphate (R00756, EC 2.7.1.11). Catalysed by 6-phosphofructokinase 2: Mspyr1_44050; ATP-dependent phosphofructokinase / diphosphate-dependent phosphofructokinase: Mspyr1_35900.
(4) D-Fructose 1,6-bisphosphate <=> Glycerone phosphate + D-Glyceraldehyde 3-phosphate (R01068, EC 4.1.2.13). Catalysed by fructose-bisphosphate aldolase, class I: Mspyr1_28920; fructose-bisphosphate aldolase, class II: Mspyr1_05420.
(5) Glycerone phosphate <=> D-Glyceraldehyde 3-phosphate. D-Glyceraldehyde 3-phosphate <=> Glycerone phosphate (R01015, EC 5.3.1.1). Catalysed by triosephosphate isomerase (TIM): Mspyr1_30500.
(6) D-Glyceraldehyde 3-phosphate <=> 3-Phospho-D-glyceroyl phosphate. D-Glyceraldehyde 3-phosphate + Orthophosphate + NAD+ <=> 3-Phospho-D-glyceroyl phosphate + NADH + H+ (R01061, EC 1.2.1.12). Catalysed by glyceraldehyde 3-phosphate dehydrogenase (phosphorylating): Mspyr1_30520.
(7) 3-Phospho-D-glyceroyl phosphate <=> 3-Phospho-D-glycerate. ATP + 3-Phospho-D-glycerate <=> ADP + 3-Phospho-D-glyceroyl phosphate (R01512, EC 2.7.2.3). Catalysed by phosphoglycerate kinase: Mspyr1_30510.
(8) 3-Phospho-D-glycerate <=> 2-Phospho-D-glycerate. 2-Phospho-D-glycerate <=> 3-Phospho-D-glycerate (R01518, EC 5.4.2.11). Catalysed by 2,3-bisphosphoglycerate-dependent phosphoglycerate mutase: Mspyr1_07000.
(9) 2-Phospho-D-glycerate <=> Phosphoenolpyruvate. 2-Phospho-D-glycerate <=> Phosphoenolpyruvate + H2O (R00658, EC 4.2.1.11). Catalysed by enolase 1/2/3: Mspyr1_13570.
(10) Phosphoenolpyruvate => Pyruvate. ATP + Pyruvate <=> ADP + Phosphoenolpyruvate (R00200, EC 2.7.1.40). Catalysed by pyruvate kinase: Mspyr1_05140, Mspyr1_29350.

Citrate cycle (TCA cycle, Krebs cycle) (module M00009, complete in this genome)
(1) Acetyl-CoA + Oxaloacetate <=> Citrate. Citrate + CoA <=> Acetyl-CoA + H2O + Oxaloacetate (R00351, EC 2.3.3.1). Catalysed by citrate synthase: Mspyr1_11120, Mspyr1_11150.
(2) Citrate => Isocitrate. Citrate <=> cis-Aconitate + H2O (R01325, EC 4.2.1.3). Catalysed by aconitate hydratase: Mspyr1_30110. Then: Isocitrate <=> cis-Aconitate + H2O (R01900, EC 4.2.1.3). Catalysed by aconitate hydratase: Mspyr1_30110. Alternatively: Citrate <=> Isocitrate (R01324, EC 4.2.1.3). Catalysed by aconitate hydratase: Mspyr1_30110.
(3) Isocitrate => 2-Oxoglutarate. Isocitrate + NADP+ <=> Oxalosuccinate + NADPH + H+ (R01899, EC 1.1.1.42). Catalysed by isocitrate dehydrogenase: Mspyr1_27920. Then: Oxalosuccinate <=> 2-Oxoglutarate + CO2 (R00268, EC 1.1.1.42). Catalysed by isocitrate dehydrogenase: Mspyr1_27920. Alternatively: Isocitrate + NADP+ <=> 2-Oxoglutarate + CO2 + NADPH + H+ (R00267, EC 1.1.1.42). Catalysed by isocitrate dehydrogenase: Mspyr1_27920.
(4) 2-Oxoglutarate + Enzyme N6-(lipoyl)lysine => [Dihydrolipoyllysine-residue succinyltransferase] S-succinyldihydrolipoyllysine. 2-Oxoglutarate + Thiamin diphosphate <=> 3-Carboxy-1-hydroxypropyl-ThPP + CO2 (R00621, EC 1.2.4.2). Catalysed by multifunctional 2-oxoglutarate metabolism enzyme: Mspyr1_16500. Then: 3-Carboxy-1-hydroxypropyl-ThPP + Enzyme N6-(lipoyl)lysine <=> [Dihydrolipoyllysine-residue succinyltransferase] S-succinyldihydrolipoyllysine + Thiamin diphosphate (R03316, EC 1.2.4.2). Catalysed by multifunctional 2-oxoglutarate metabolism enzyme: Mspyr1_16500. Alternatively: 2-Oxoglutarate + Enzyme N6-(lipoyl)lysine <=> [Dihydrolipoyllysine-residue succinyltransferase] S-succinyldihydrolipoyllysine + CO2 (R01700, EC 1.2.4.2). Catalysed by multifunctional 2-oxoglutarate metabolism enzyme: Mspyr1_16500.
(5) [Dihydrolipoyllysine-residue succinyltransferase] S-succinyldihydrolipoyllysine => Succinyl-CoA + Enzyme N6-(dihydrolipoyl)lysine. Succinyl-CoA + Enzyme N6-(dihydrolipoyl)lysine <=> CoA + [Dihydrolipoyllysine-residue succinyltransferase] S-succinyldihydrolipoyllysine (R02570, EC 2.3.1.61). Catalysed by multifunctional 2-oxoglutarate metabolism enzyme: Mspyr1_16500.
(6) Enzyme N6-(dihydrolipoyl)lysine => Enzyme N6-(lipoyl)lysine. Enzyme N6-(dihydrolipoyl)lysine + NAD+ <=> Enzyme N6-(lipoyl)lysine + NADH + H+ (R07618, EC 1.8.1.4). Catalysed by dihydrolipoyl dehydrogenase: Mspyr1_06690.
  Alternative to steps 4-5: 2-Oxoglutarate <=> Succinyl-CoA. 2 Reduced ferredoxin + Succinyl-CoA + CO2 + 2 H+ <=> 2 Oxidized ferredoxin + 2-Oxoglutarate + CoA (R01197, EC 1.2.7.11, 1.2.7.3). Catalysed by 2-oxoglutarate/2-oxoacid ferredoxin oxidoreductase subunit alpha: Mspyr1_20510; 2-oxoglutarate/2-oxoacid ferredoxin oxidoreductase subunit beta: Mspyr1_20520.
(7) Succinyl-CoA <=> Succinate. ATP + Succinate + CoA <=> ADP + Orthophosphate + Succinyl-CoA (R00405, EC 6.2.1.5). Catalysed by succinyl-CoA synthetase alpha subunit: Mspyr1_12660; succinyl-CoA synthetase beta subunit: Mspyr1_12650.
(8) Succinate <=> Fumarate. Quinone + Succinate <=> Hydroquinone + Fumarate (R02164, EC 1.3.5.1). Catalysed by succinate dehydrogenase flavoprotein subunit: Mspyr1_01550, Mspyr1_03620, Mspyr1_42560; succinate dehydrogenase iron-sulfur subunit: Mspyr1_03610, Mspyr1_42570; succinate dehydrogenase cytochrome b subunit: Mspyr1_42540; succinate dehydrogenase membrane anchor subunit: Mspyr1_42550.
(9) Fumarate <=> (S)-Malate. (S)-Malate <=> Fumarate + H2O (R01082, EC 4.2.1.2). Catalysed by fumarate hydratase, class II: Mspyr1_14890.
(10) (S)-Malate => Oxaloacetate. (S)-Malate + NAD+ <=> Oxaloacetate + NADH + H+ (R00342, EC 1.1.1.37). Catalysed by malate dehydrogenase: Mspyr1_26700. Alternatively: (S)-Malate + Quinone <=> Oxaloacetate + Hydroquinone (R00361, EC 1.1.5.4). Catalysed by malate dehydrogenase (quinone): Mspyr1_33970.

Glyoxylate cycle (module M00012, complete in this genome)
(1) Acetyl-CoA + Oxaloacetate <=> Citrate. Reaction R00351 (Mspyr1_11120, Mspyr1_11150), as in step 1 of module M00009.
(2) Citrate => cis-Aconitate. Reaction R01325 (Mspyr1_30110), as in step 2 of module M00009.
(3) cis-Aconitate => Isocitrate. Reaction R01900 (Mspyr1_30110), as in step 2 of module M00009.
(4) Isocitrate => Glyoxylate. Isocitrate <=> Succinate + Glyoxylate (R00479, EC 4.1.3.1). Catalysed by isocitrate/methylisocitrate lyase: Mspyr1_06760, Mspyr1_25880.
(5) Acetyl-CoA + Glyoxylate <=> (S)-Malate. (S)-Malate + CoA <=> Acetyl-CoA + H2O + Glyoxylate (R00472, EC 2.3.3.9). Catalysed by malate synthase: Mspyr1_26980.
(6) (S)-Malate <=> Oxaloacetate. Reaction R00342 (Mspyr1_26700), as in step 10 of module M00009.

Glycine cleavage system (module M00621, complete in this genome)
(1) Glycine + Lipoylprotein <=> [Protein]-S8-aminomethyldihydrolipoyllysine + CO2 (R03425, EC 1.4.4.2). Catalysed by glycine cleavage system P protein (glycine dehydrogenase): Mspyr1_27290.
(2) [Protein]-S8-aminomethyldihydrolipoyllysine + Tetrahydrofolate <=> Dihydrolipoylprotein + 5,10-Methylenetetrahydrofolate + Ammonia (R04125, EC 2.1.2.10). Catalysed by glycine cleavage system T protein (aminomethyltransferase): Mspyr1_22710, Mspyr1_45540.
(3) Dihydrolipoylprotein => Lipoylprotein. Dihydrolipoylprotein + NAD+ <=> Lipoylprotein + NADH + H+ (R03815, EC 1.8.1.4). Catalysed by dihydrolipoyl dehydrogenase: Mspyr1_06690.
(4) From the substrate of step 2: Glycine + Tetrahydrofolate => Ammonia + 5,10-Methylenetetrahydrofolate. Glycine + Tetrahydrofolate + NAD+ <=> 5,10-Methylenetetrahydrofolate + Ammonia + CO2 + NADH + H+ (R01221, EC 1.4.1.27). Catalysed by glycine cleavage system P protein (glycine dehydrogenase): Mspyr1_27290; dihydrolipoyl dehydrogenase: Mspyr1_06690; glycine cleavage system T protein (aminomethyltransferase): Mspyr1_22710, Mspyr1_45540; glycine cleavage system H protein: Mspyr1_27350.

Serine biosynthesis, glycerate-3P => serine (module M00020, complete in this genome)
(1) 3-Phospho-D-glycerate => 3-Phosphonooxypyruvate. 3-Phospho-D-glycerate + NAD+ <=> 3-Phosphonooxypyruvate + NADH + H+ (R01513, EC 1.1.1.95). Catalysed by D-3-phosphoglycerate dehydrogenase / 2-oxoglutarate reductase: Mspyr1_35790.
(2) 3-Phosphonooxypyruvate => O-Phospho-L-serine. O-Phospho-L-serine + 2-Oxoglutarate <=> 3-Phosphonooxypyruvate + L-Glutamate (R04173, EC 2.6.1.52). Catalysed by phosphoserine aminotransferase: Mspyr1_11040.
(3) O-Phospho-L-serine => L-Serine. O-Phospho-L-serine + H2O <=> L-Serine + Orthophosphate (R00582, EC 3.1.3.3). Catalysed by phosphoserine phosphatase: Mspyr1_36220.

Propanoyl-CoA metabolism, propanoyl-CoA => succinyl-CoA (module M00741, complete in this genome)
(1) Propanoyl-CoA => (S)-Methylmalonyl-CoA. ATP + Propanoyl-CoA + HCO3- <=> ADP + Orthophosphate + (S)-Methylmalonyl-CoA (R01859, EC 6.4.1.3). Catalysed by acetyl-CoA/propionyl-CoA/long-chain acyl-CoA carboxylase, biotin carboxylase, biotin carboxyl carrier protein: Mspyr1_41930; acetyl-CoA/propionyl-CoA carboxylase carboxyl transferase subunit: Mspyr1_22150; propionyl-CoA/long-chain acyl-CoA carboxylase carboxyl transferase subunit: Mspyr1_41830; acyl-CoA carboxylase epsilon subunit: Mspyr1_41840.
(2) (S)-Methylmalonyl-CoA => (R)-Methylmalonyl-CoA. (R)-Methylmalonyl-CoA <=> (S)-Methylmalonyl-CoA (R02765, EC 5.1.99.1). Catalysed by methylmalonyl-CoA/ethylmalonyl-CoA epimerase: Mspyr1_17720.
(3) (R)-Methylmalonyl-CoA <=> Succinyl-CoA (R00833, EC 5.4.99.2). Catalysed by methylmalonyl-CoA mutase: Mspyr1_29930, Mspyr1_29940; methylmalonyl-CoA mutase, N-terminal domain: Mspyr1_18190; methylmalonyl-CoA mutase, C-terminal domain: Mspyr1_18200.

Phosphate acetyltransferase-acetate kinase pathway, acetyl-CoA => acetate (module M00579, complete in this genome)
(1) Acetyl-CoA <=> Acetyl phosphate. Acetyl-CoA + Orthophosphate <=> CoA + Acetyl phosphate (R00230, EC 2.3.1.8). Catalysed by phosphate acetyltransferase: Mspyr1_05720.
(2) Acetyl phosphate <=> Acetate. ATP + Acetate <=> ADP + Acetyl phosphate (R00315, EC 2.7.2.1). Catalysed by acetate kinase: Mspyr1_05730.

Reductive pentose phosphate cycle (Calvin cycle) (module M00165, partly present)
(1) CO2 + D-Ribulose 1,5-bisphosphate => 3-Phospho-D-glycerate. Reaction R00024. No gene is listed for this step.
(2) 3-Phospho-D-glycerate <=> 3-Phospho-D-glyceroyl phosphate. Reaction R01512 (Mspyr1_30510), as in step 7 of module M00001.
(3) 3-Phospho-D-glyceroyl phosphate <=> D-Glyceraldehyde 3-phosphate. Reaction R01061 (Mspyr1_30520), as in step 6 of module M00001.
(4) D-Glyceraldehyde 3-phosphate <=> Glycerone phosphate. Reaction R01015 (Mspyr1_30500), as in step 5 of module M00001.
(5) D-Glyceraldehyde 3-phosphate + Glycerone phosphate <=> D-Fructose 1,6-bisphosphate. Reaction R01068 (Mspyr1_28920, Mspyr1_05420), as in step 4 of module M00001.
(6) D-Fructose 1,6-bisphosphate => D-Fructose 6-phosphate. D-Fructose 1,6-bisphosphate + H2O <=> D-Fructose 6-phosphate + Orthophosphate (R00762, EC 3.1.3.11). Catalysed by fructose-1,6-bisphosphatase II: Mspyr1_14900.
(7) D-Fructose 6-phosphate + D-Glyceraldehyde 3-phosphate <=> D-Erythrose 4-phosphate + D-Xylulose 5-phosphate. Reaction R01067 (Mspyr1_30350), as in step 8 of module M00004.
(8) D-Erythrose 4-phosphate + Glycerone phosphate => Sedoheptulose 1,7-bisphosphate. Sedoheptulose 1,7-bisphosphate <=> Glycerone phosphate + D-Erythrose 4-phosphate (R01829, EC 4.1.2.13). Catalysed by fructose-bisphosphate aldolase, class I: Mspyr1_28920; fructose-bisphosphate aldolase, class II: Mspyr1_05420.
(9) From the product of step 7: D-Erythrose 4-phosphate + D-Fructose 6-phosphate <=> Sedoheptulose 7-phosphate + D-Glyceraldehyde 3-phosphate. Reaction R08575 (Mspyr1_30360), as in step 7 of module M00004.
(10) From the product of step 8: Sedoheptulose 1,7-bisphosphate => Sedoheptulose 7-phosphate. Reaction R01845. No gene is listed for this step.
(11) Sedoheptulose 7-phosphate + D-Glyceraldehyde 3-phosphate <=> D-Ribose 5-phosphate + D-Xylulose 5-phosphate. Reaction R01641 (Mspyr1_30350), as in step 6 of module M00004.
(12) D-Ribose 5-phosphate <=> D-Ribulose 5-phosphate. Reaction R01056 (Mspyr1_20130), as in step 5 of module M00004.
(13) From the product of step 11: D-Xylulose 5-phosphate <=> D-Ribulose 5-phosphate. Reaction R01529 (Mspyr1_30690), as in step 4 of module M00004.
(14) D-Ribulose 5-phosphate => D-Ribulose 1,5-bisphosphate. Reaction R01523. No gene is listed for this step.

Reductive citrate cycle (Arnon-Buchanan cycle) (module M00173, partly present)
(1) Acetyl-CoA <=> Pyruvate. 2 Reduced ferredoxin + Acetyl-CoA + CO2 + 2 H+ <=> 2 Oxidized ferredoxin + Pyruvate + CoA (R01196, EC 1.2.7.11). Catalysed by 2-oxoglutarate/2-oxoacid ferredoxin oxidoreductase subunit alpha: Mspyr1_20510; 2-oxoglutarate/2-oxoacid ferredoxin oxidoreductase subunit beta: Mspyr1_20520.
(2) Pyruvate => Phosphoenolpyruvate. ATP + Pyruvate + H2O <=> AMP + Phosphoenolpyruvate + Orthophosphate (R00199, EC 2.7.9.2). Catalysed by pyruvate, water dikinase: Mspyr1_44080.
(3) Phosphoenolpyruvate => Oxaloacetate. Orthophosphate + Oxaloacetate <=> H2O + Phosphoenolpyruvate + CO2 (R00345, EC 4.1.1.31). Catalysed by phosphoenolpyruvate carboxylase: Mspyr1_30480.
  Alternative to steps 2-3: Pyruvate => Oxaloacetate. ATP + Pyruvate + HCO3- <=> ADP + Orthophosphate + Oxaloacetate (R00344, EC 6.4.1.1). Catalysed by pyruvate carboxylase: Mspyr1_35410.
(4) Oxaloacetate <=> (S)-Malate. Reaction R00342 (Mspyr1_26700), as in step 10 of module M00009.
(5) (S)-Malate <=> Fumarate. Reaction R01082 (Mspyr1_14890), as in step 9 of module M00009.
(6) Fumarate <=> Succinate. Reaction R02164 (Mspyr1_01550, Mspyr1_03620, Mspyr1_42560, Mspyr1_03610, Mspyr1_42570, Mspyr1_42540, Mspyr1_42550), as in step 8 of module M00009.
(7) Succinate <=> Succinyl-CoA. Reaction R00405 (Mspyr1_12660, Mspyr1_12650), as in step 7 of module M00009.
(8) Succinyl-CoA <=> 2-Oxoglutarate. Reaction R01197 (Mspyr1_20510, Mspyr1_20520), as in the alternative to steps 4-5 of module M00009.
(9) 2-Oxoglutarate <=> Isocitrate. Reaction R00267 (Mspyr1_27920), as in step 3 of module M00009.
(10) Isocitrate => cis-Aconitate. Reaction R01900 (Mspyr1_30110), as in step 2 of module M00009.
(11) cis-Aconitate => Citrate. Reaction R01325 (Mspyr1_30110), as in step 2 of module M00009.
(12) Citrate => (3S)-Citryl-CoA. Reaction R01322. No gene is listed for this step.
(13) (3S)-Citryl-CoA => Oxaloacetate + Acetyl-CoA. Reaction R00354. No gene is listed for this step.

Further reactions
  Acetyl-CoA => Malonyl-CoA. ATP + Acetyl-CoA + HCO3- <=> ADP + Orthophosphate + Malonyl-CoA (R00742, EC 6.4.1.2). Catalysed by acetyl-CoA carboxylase biotin carboxyl carrier protein: Mspyr1_40190; acetyl-CoA/propionyl-CoA/long-chain acyl-CoA carboxylase, biotin carboxylase, biotin carboxyl carrier protein: Mspyr1_41930; acetyl-CoA/propionyl-CoA carboxylase carboxyl transferase subunit: Mspyr1_22150.
  3-Hydroxypropionyl-CoA => Propenoyl-CoA. 3-Hydroxypropionyl-CoA <=> Propenoyl-CoA + H2O (R03045, EC 4.2.1.17). Catalysed by 3-hydroxyacyl-CoA dehydrogenase / enoyl-CoA hydratase / 3-hydroxybutyryl-CoA epimerase: 3-hydroxyacyl-CoA dehydrogenase (Mspyr1_10740).
  Crotonoyl-CoA <=> (S)-3-Hydroxybutanoyl-CoA. (S)-3-Hydroxybutanoyl-CoA <=> Crotonoyl-CoA + H2O (R03026, EC 4.2.1.17). Catalysed by 3-hydroxyacyl-CoA dehydrogenase / enoyl-CoA hydratase / 3-hydroxybutyryl-CoA epimerase: 3-hydroxyacyl-CoA dehydrogenase.
  (S)-3-Hydroxybutanoyl-CoA <=> Acetoacetyl-CoA. (S)-3-Hydroxybutanoyl-CoA + NAD+ <=> Acetoacetyl-CoA + NADH + H+ (R01975, EC 1.1.1.35). Catalysed by 3-hydroxyacyl-CoA dehydrogenase / enoyl-CoA hydratase / 3-hydroxybutyryl-CoA epimerase: 3-hydroxyacyl-CoA dehydrogenase.
  Acetoacetyl-CoA <=> Acetyl-CoA. 2 Acetyl-CoA <=> CoA + Acetoacetyl-CoA (R00238, EC 2.3.1.16, 2.3.1.9). Catalysed by acetyl-CoA C-acetyltransferase: Mspyr1_03430, Mspyr1_08910, Mspyr1_09200, Mspyr1_10730, Mspyr1_11920, Mspyr1_12690, Mspyr1_14640, Mspyr1_17730, Mspyr1_19320, Mspyr1_26710, Mspyr1_37050, Mspyr1_37170, Mspyr1_46830, Mspyr1_48300.
  (2S)-Ethylmalonyl-CoA <=> (2R)-Ethylmalonyl-CoA (R09979, EC 5.1.99.1). Catalysed by methylmalonyl-CoA/ethylmalonyl-CoA epimerase: Mspyr1_17720.
  Hydrogen peroxide => Oxygen. 2 Hydrogen peroxide <=> Oxygen + 2 H2O (R00009, EC 1.11.1.6). Catalysed by catalase: Mspyr1_27830, Mspyr1_48710.
  Glycine => L-Serine. 5,10-Methylenetetrahydrofolate + Glycine + H2O <=> Tetrahydrofolate + L-Serine (R00945, EC 2.1.2.1). Catalysed by glycine hydroxymethyltransferase: Mspyr1_14840.
  (S)-Malate <=> Pyruvate. (S)-Malate + NAD+ <=> Pyruvate + CO2 + NADH + H+ (R00214, EC 1.1.1.38). Catalysed by malate dehydrogenase (oxaloacetate-decarboxylating): Mspyr1_16460.
  5,10-Methylenetetrahydromethanopterin => 5-Methyl-5,6,7,8-tetrahydromethanopterin. 5,10-Methylenetetrahydromethanopterin + Reduced coenzyme F420 <=> 5-Methyl-5,6,7,8-tetrahydromethanopterin + Coenzyme F420 (R04464, EC 1.5.98.2). Catalysed by 5,10-methylenetetrahydromethanopterin reductase: Mspyr1_03440.
  Acetate => Acetyl-CoA. ATP + Acetate + CoA <=> AMP + Diphosphate + Acetyl-CoA (R00235, EC 6.2.1.1). Catalysed by acetyl-CoA synthetase: Mspyr1_42820, Mspyr1_44010, Mspyr1_47930.
  10-Formyltetrahydrofolate => 5,10-Methenyltetrahydrofolate. 5,10-Methenyltetrahydrofolate + H2O <=> 10-Formyltetrahydrofolate + H+ (R01655, EC 3.5.4.9). Catalysed by methylenetetrahydrofolate dehydrogenase (NADP+) / methenyltetrahydrofolate cyclohydrolase: 5 (Mspyr1_42950).
  5,10-Methenyltetrahydrofolate => 5,10-Methylenetetrahydrofolate. 5,10-Methylenetetrahydrofolate + NADP+ <=> 5,10-Methenyltetrahydrofolate + NADPH (R01220, EC 1.5.1.5). Catalysed by methylenetetrahydrofolate dehydrogenase (NADP+) / methenyltetrahydrofolate cyclohydrolase: 5.
  Propanoyl-CoA => Propenoyl-CoA. Propanoyl-CoA + Oxygen <=> Propenoyl-CoA + Hydrogen peroxide (R12356, EC 1.3.3.6). Catalysed by acyl-CoA oxidase: Mspyr1_21640.
  3-Oxopropanoate => Acetyl-CoA. 3-Oxopropanoate + CoA + NAD+ <=> Acetyl-CoA + CO2 + NADH + H+ (R00705, EC 1.2.1.18, 1.2.1.27). Catalysed by malonate-semialdehyde dehydrogenase (acetylating) / methylmalonate-semialdehyde dehydrogenase: Mspyr1_03990, Mspyr1_44280.
  3-Oxopropanoate => Acetyl-CoA. 3-Oxopropanoate + CoA + NADP+ <=> Acetyl-CoA + CO2 + NADPH + H+ (R00706, EC 1.2.1.18). Catalysed by malonate-semialdehyde dehydrogenase (acetylating) / methylmalonate-semialdehyde dehydrogenase: Mspyr1_03990, Mspyr1_44280.
  O-Acetyl-L-serine + Hydrogen sulfide => L-Cysteine. O-Acetyl-L-serine + Hydrogen sulfide <=> L-Cysteine + Acetate (R00897, EC 2.5.1.47). Catalysed by cysteine synthase: Mspyr1_48150.
  D-Ribose 5-phosphate <=> 5-Phospho-alpha-D-ribose 1-diphosphate. ATP + D-Ribose 5-phosphate <=> AMP + 5-Phospho-alpha-D-ribose 1-diphosphate (R01049, EC 2.7.6.1). Catalysed by ribose-phosphate pyrophosphokinase: Mspyr1_13460.
  Pyruvate => Acetyl-CoA. Pyruvate + CoA + NAD+ <=> Acetyl-CoA + CO2 + NADH + H+ (R00209, EC 1.2.1.104). Catalysed by pyruvate dehydrogenase E1 component: Mspyr1_22210; dihydrolipoyl dehydrogenase: Mspyr1_06690; pyruvate dehydrogenase E2 component (dihydrolipoyllysine-residue acetyltransferase): Mspyr1_22670.
  Butanoyl-CoA => Crotonoyl-CoA. Butanoyl-CoA + FAD <=> FADH2 + Crotonoyl-CoA (R01175, EC 1.3.3.6). Catalysed by acyl-CoA oxidase: Mspyr1_21640.
  (S)-3-Hydroxybutanoyl-CoA <=> Acetoacetyl-CoA. (S)-3-Hydroxybutanoyl-CoA + NADP+ <=> Acetoacetyl-CoA + NADPH + H+ (R01976, EC 1.1.1.157). Catalysed by 3-hydroxybutyryl-CoA dehydrogenase: Mspyr1_06770.
  2-Oxoglutarate => Succinyl-CoA. 2-Oxoglutarate + CoA + NAD+ <=> Succinyl-CoA + CO2 + NADH + H+ (R08549, EC 1.2.1.105). Catalysed by dihydrolipoyl dehydrogenase: Mspyr1_06690; multifunctional 2-oxoglutarate metabolism enzyme: Mspyr1_16500.
  alpha-D-Glucose 6-phosphate <=> beta-D-Fructose 6-phosphate (R02740, EC 5.3.1.9). Catalysed by glucose-6-phosphate isomerase: Mspyr1_12580.
  L-Serine => Ammonia + Pyruvate. L-Serine <=> Pyruvate + Ammonia (R00220, EC 4.3.1.17, 4.3.1.19). Catalysed by L-serine dehydratase: Mspyr1_00130; threonine dehydratase: Mspyr1_29770.
  Formate => CO2. Formate + NAD+ <=> H+ + CO2 + NADH (R00519, EC 1.17.1.9). Catalysed by formate dehydrogenase: Mspyr1_16820.
  D-Gluconic acid => 6-Phospho-D-gluconate. ATP + D-Gluconic acid <=> ADP + 6-Phospho-D-gluconate (R01737, EC 2.7.1.12). Catalysed by gluconokinase: Mspyr1_02610.
  Formaldehyde => Formate. S-(Hydroxymethyl)glutathione + NAD+ <=> S-Formylglutathione + NADH + H+ (R06983, EC 1.1.1.284). Catalysed by S-(hydroxymethyl)glutathione dehydrogenase / alcohol dehydrogenase: Mspyr1_09790.

Modules complete in this genome
  Serine biosynthesis, glycerate-3P => serine (M00020)
  Citrate cycle, first carbon oxidation, oxaloacetate => 2-oxoglutarate (M00010)
  Citrate cycle, second carbon oxidation, 2-oxoglutarate => oxaloacetate (M00011)
  Glyoxylate cycle (M00012)
  Glycolysis, core module involving three-carbon compounds (M00002)
  Pentose phosphate pathway (Pentose phosphate cycle) (M00004)
  PRPP biosynthesis, ribose-5P => PRPP (M00005)
  Pentose phosphate pathway, oxidative phase, glucose-6P => ribulose-5P (M00006)
  Glycolysis (Embden-Meyerhof pathway), glucose => pyruvate (M00001)
  Pentose phosphate pathway, non-oxidative phase, fructose-6P => ribose-5P (M00007)
  Citrate cycle (TCA cycle, Krebs cycle) (M00009)
  Propanoyl-CoA metabolism, propanoyl-CoA => succinyl-CoA (M00741)
  Glycine cleavage system (M00621)
  Phosphate acetyltransferase-acetate kinase pathway, acetyl-CoA => acetate (M00579)
  CAM (Crassulacean acid metabolism), dark (M00168)
  Pyruvate oxidation, pyruvate => acetyl-CoA (M00307)
